One subsystem of SRR22360832_bin.28 (ParkinsonLab/Chicken_microbiome), a genome-scale metabolic model of an organism or community that the file does not name: 10 reactions and 3 genes.

1. L-Leucine:2-oxoglutarate aminotransferase, EC 2.6.1.42
   2-Oxoglutarate + L-Leucine <=> L-Glutamate + 4MOP  (cytosol)
   Genes: k141_29737_17046_16024 or k141_29737_20132_18942

2. L-Valine:2-oxoglutarate aminotransferase, EC 2.6.1.42
   2-Oxoglutarate + L-Valine <=> L-Glutamate + 3-Methyl-2-oxobutanoate  (cytosol)
   Genes: k141_29737_17046_16024 or k141_29737_20132_18942

3. L-Isoleucine:2-oxoglutarate aminotransferase, EC 2.6.1.42
   2-Oxoglutarate + L-Isoleucine <=> L-Glutamate + 3MOP  (cytosol)
   Genes: k141_29737_17046_16024 or k141_29737_20132_18942

4. 2,3-Dihydroxy-3-methylbutanoate:NADP+ oxidoreductase (isomerizing), EC 1.1.1.86, 1.1.1.89
   H+ + NADPH + ALCTT => NADP + 2,3-Dihydroxy-isovalerate  (cytosol)
   Genes: k141_46301_15580_16566

5. (R)-2,3-Dihydroxy-3-methylbutanoate:NADP+ oxidoreductase (isomerizing), EC 1.1.1.86, 1.1.1.89
   NADP + 2,3-Dihydroxy-isovalerate <=> H+ + NADPH + 2-Oxo-3-hydroxyisovalerate  (cytosol)
   Genes: k141_46301_15580_16566

6. (S)-2-Acetolactate methylmutase, EC 1.1.1.86, 1.1.1.89
   (2S)-2-hydroxy-2-methyl-3-oxobutanoate <=> 2-Oxo-3-hydroxyisovalerate  (cytosol)
   Genes: k141_46301_15580_16566

7. (S)-2-Aceto-2-hydroxybutanoate:NADP+ oxidoreductase (isomerizing), EC 1.1.1.86, 1.1.1.89
   2-Aceto-2-hydroxybutanoate <=> (R)-3-Hydroxy-3-methyl-2-oxopentanoate  (cytosol)
   Genes: k141_46301_15580_16566

8. (R)-2,3-Dihydroxy-3-methylpentanoate:NADP+ oxidoreductase (isomerizing), EC 1.1.1.86, 1.1.1.89
   NADP + 2,3-Dihydroxy-3-methylvalerate <=> H+ + NADPH + (R)-3-Hydroxy-3-methyl-2-oxopentanoate  (cytosol)
   Genes: k141_46301_15580_16566

9. ketol-acid reductoisomerase (2-Acetolactate), EC 1.1.1.86, 1.1.1.89
   H+ + NADPH + 2-Aceto-2-hydroxybutanoate <=> NADP + 2,3-Dihydroxy-3-methylvalerate  (cytosol)
   Genes: k141_46301_15580_16566

10. (R)-2,3-Dihydroxy-3-methylbutanoate:NADP+ oxidoreductase (isomerizing), EC 1.1.1.86, 1.1.1.89
   NADP + (2R)-2,3-dihydroxy-3-methylbutanoate <=> H+ + NADPH + (2S)-2-hydroxy-2-methyl-3-oxobutanoate  (cytosol)
   Genes: k141_46301_15580_16566

Subsystem: L-isoleucine biosynthesis III